# Biosynthesis of nucleotide sugars - Gleimia hominis
KEGG pathway ghm01250
Organism: Gleimia hominis (Prokaryotes > Bacteria > Actinomycetota > Gleimia)
Projected from a reference pathway through KEGG orthologs, so not all of it need apply to this organism.
Class: Pathway map

[UDP-MurNAc biosynthesis, Fru-6P => UDP-MurNAc (module M00995, complete in this genome)]
1. D-Fructose 6-phosphate => D-Glucosamine 6-phosphate. L-Glutamine + D-Fructose 6-phosphate <=> L-Glutamate + D-Glucosamine 6-phosphate (R00768, EC 2.6.1.16). Catalysed by glutamine---fructose-6-phosphate transaminase (isomerizing): glmS (CJ187_000680).
2. D-Glucosamine 6-phosphate => alpha-D-Glucosamine 1-phosphate. alpha-D-Glucosamine 1-phosphate <=> D-Glucosamine 6-phosphate (R02060, EC 5.4.2.10). Catalysed by phosphoglucosamine mutase: glmM (CJ187_000660).
3. alpha-D-Glucosamine 1-phosphate => N-Acetyl-alpha-D-glucosamine 1-phosphate. Acetyl-CoA + alpha-D-Glucosamine 1-phosphate <=> CoA + N-Acetyl-alpha-D-glucosamine 1-phosphate (R05332, EC 2.3.1.157). Catalysed by bifunctional UDP-N-acetylglucosamine pyrophosphorylase / glucosamine-1-phosphate N-acetyltransferase: CJ187_001060.
4. N-Acetyl-alpha-D-glucosamine 1-phosphate => UDP-N-acetyl-alpha-D-glucosamine. UTP + N-Acetyl-alpha-D-glucosamine 1-phosphate <=> Diphosphate + UDP-N-acetyl-alpha-D-glucosamine (R00416, EC 2.7.7.23). Catalysed by bifunctional UDP-N-acetylglucosamine pyrophosphorylase / glucosamine-1-phosphate N-acetyltransferase: CJ187_001060.
5. UDP-N-acetyl-alpha-D-glucosamine => UDP-N-acetyl-3-(1-carboxyvinyl)-D-glucosamine. Phosphoenolpyruvate + UDP-N-acetyl-alpha-D-glucosamine <=> UDP-N-acetyl-3-(1-carboxyvinyl)-D-glucosamine + Orthophosphate (R00660, EC 2.5.1.7). Catalysed by UDP-N-acetylglucosamine 1-carboxyvinyltransferase: murA (CJ187_004705).
6. UDP-N-acetyl-3-(1-carboxyvinyl)-D-glucosamine => UDP-N-acetylmuramate. UDP-N-acetylmuramate + NAD+ <=> UDP-N-acetyl-3-(1-carboxyvinyl)-D-glucosamine + NADH + H+ (R03191, EC 1.3.1.98). Catalysed by UDP-N-acetylmuramate dehydrogenase: CJ187_000395. Alternatively: UDP-N-acetylmuramate + NADP+ <=> UDP-N-acetyl-3-(1-carboxyvinyl)-D-glucosamine + NADPH + H+ (R03192, EC 1.3.1.98). Catalysed by UDP-N-acetylmuramate dehydrogenase: CJ187_000395.

[UDP-Glc biosynthesis, Glc => UDP-Glc (module M00549, complete in this genome)]
1. alpha-D-Glucose => alpha-D-Glucose 6-phosphate. ATP + alpha-D-Glucose <=> ADP + alpha-D-Glucose 6-phosphate (R01786, EC 2.7.1.2). Catalysed by glucokinase: CJ187_002545. Alternatively: Polyphosphate + alpha-D-Glucose <=> Polyphosphate + alpha-D-Glucose 6-phosphate (R02189, EC 2.7.1.63). Catalysed by polyphosphate glucokinase: CJ187_000640, CJ187_004405.
2. alpha-D-Glucose 6-phosphate => D-Glucose 1-phosphate. D-Glucose 1-phosphate <=> alpha-D-Glucose 6-phosphate (R00959, EC 5.4.2.2). Catalysed by phosphoglucomutase: pgm (CJ187_008465).
3. D-Glucose 1-phosphate => UDP-glucose. UTP + D-Glucose 1-phosphate <=> Diphosphate + UDP-glucose (R00289, EC 2.7.7.9). Catalysed by UTP--glucose-1-phosphate uridylyltransferase: CJ187_006190.

[GDP-Man biosynthesis, Fru-6P => GDP-Man (module M01000, complete in this genome)]
1. D-Fructose 6-phosphate <=> D-Mannose 6-phosphate. D-Mannose 6-phosphate <=> D-Fructose 6-phosphate (R00772, EC 5.3.1.8). Catalysed by mannose-6-phosphate isomerase: manA (CJ187_004825).
2. D-Mannose 6-phosphate <=> D-Mannose 1-phosphate (R01818, EC 5.4.2.8). Catalysed by phosphomannomutase: CJ187_001120.
3. D-Mannose 1-phosphate => GDP-mannose. GTP + D-Mannose 1-phosphate <=> Diphosphate + GDP-mannose (R00885, EC 2.7.7.13). Catalysed by mannose-1-phosphate guanylyltransferase: CJ187_001080.

[Further reactions]
- UDP-2-acetamido-3-amino-2,3-dideoxy-alpha-D-glucuronate => UDP-2,3-diacetamido-2,3-dideoxy-alpha-D-glucuronate. Acetyl-CoA + UDP-2-acetamido-3-amino-2,3-dideoxy-alpha-D-glucuronate <=> CoA + UDP-2,3-diacetamido-2,3-dideoxy-alpha-D-glucuronate (R10100, EC 2.3.1.201). Catalysed by UDP-2-acetamido-3-amino-2,3-dideoxy-glucuronate N-acetyltransferase: CJ187_000825.
- alpha-D-Galactose => alpha-D-Galactose 1-phosphate. ATP + alpha-D-Galactose <=> ADP + alpha-D-Galactose 1-phosphate (R01092, EC 2.7.1.6). Catalysed by galactokinase: galK (CJ187_006195).
- UDP-N-acetyl-alpha-D-glucosamine <=> UDP-N-acetyl-D-mannosamine (R00420, EC 5.1.3.14). Catalysed by UDP-N-acetylglucosamine 2-epimerase (non-hydrolysing): wecB (CJ187_000875).
- UDP-glucose <=> UDP-alpha-D-galactose (R00291, EC 5.1.3.2). Catalysed by UDP-glucose 4-epimerase: galE (CJ187_001465).
- D-Glucose 1-phosphate => ADP-glucose. ATP + D-Glucose 1-phosphate <=> Diphosphate + ADP-glucose (R00948, EC 2.7.7.27). Catalysed by glucose-1-phosphate adenylyltransferase: glgC (CJ187_002630).
- alpha-D-Glucose 6-phosphate <=> D-Fructose 6-phosphate (R13199, EC 5.3.1.9). Catalysed by glucose-6-phosphate isomerase: pgi (CJ187_005300).
- D-Fructose => D-Fructose 6-phosphate. ATP + D-Fructose <=> ADP + D-Fructose 6-phosphate (R00760, EC 2.7.1.4). Catalysed by fructokinase: CJ187_009340.

[Modules complete in this genome]
- UDP-Glc biosynthesis, Glc => UDP-Glc (M00549)
- UDP-GlcNAc biosynthesis, prokaryotes, Fru-6P => UDP-GlcNAc (M00909)
- UDP-MurNAc biosynthesis, Fru-6P => UDP-MurNAc (M00995)
- GDP-Man biosynthesis, Fru-6P => GDP-Man (M01000)
